Lactobacillus sp. HMSC075D02 (Tjmoutinho/Lactobacillus): Retinol metabolism
Organism: Lactobacillus sp. HMSC075D02
4 reactions and 3 genes.
The model file names no subsystems; reactions are grouped by the subsystem or pathway that their identifiers have in BiGG, VMH, KEGG or MetaCyc, so a group may be only a fragment of its pathway.

1. Palmitoyl-CoA:retinol O-acyltransferase, EC 2.3.1.76
   Palmitoyl-CoA + Retinol ⇌ CoA + Retinol palmitate  (cytosol)
   Genes: 1739469_._3_._peg_._2925

2. Acyl-CoA:retinol O-acyltransferase, EC 2.3.1.76
   Retinol + Acyl-CoA ⇌ CoA + H+ + Retinyl ester  (cytosol)
   Genes: 1739469_._3_._peg_._2925

3. Retinol:NAD+ oxidoreductase, EC 1.1.1.1, 1.1.1.105
   NAD + Retinol ⇌ NADH + H+ + Retinal  (cytosol)
   Genes: 1739469_._3_._peg_._1263 or 1739469_._3_._peg_._92

4. Palmitoyl-CoA:retinol O-acyltransferase, EC 2.3.1.76
   Palmitoyl-CoA + 11-cis-Retinol ⇌ CoA + 11-cis-Retinyl palmitate  (cytosol)
   Genes: 1739469_._3_._peg_._2925